iexGF_MM_BT (opencobra/cobratoolbox): Blood Group Biosynthesis
Organism: Bacteroides thetaiotaomicron VPI-5482
31 reactions and 8 genes.

1. UDP-GlcNAc:betaGal beta-1,3-N-acetylglucosaminyltransferase 3, Golgi apparatus (MMB3GNT311g)
   MMudpgal + MMacgalfuc12gal14acglcgalgluside_hs → MMh + MMudp + MMgalacgalfuc12gal14acglcgalgluside_hs  (Golgi apparatus)
   Genes: 72297.1

2. Galactoside 2-alpha-L-fucosyltransferase 1 (MMFUT15g)
   MMgalacgalfuc12gal14acglcgalgluside_hs + MMgdpfuc → MMh + MMgdp + MMfucgalacgalfuc12gal14acglcgalgluside_hs  (Golgi apparatus)
   Genes: 14343.1

3. UDP-GlcNAc:betaGal beta-1,3-N-acetylglucosaminyltransferase 3, Golgi apparatus (MMB3GNT313g)
   MMudpgal + MMacgalfucgalacglcgal14acglcgalgluside_hs → MMh + MMudp + MMgalacgalfucgalacglcgal14acglcgalgluside_hs  (Golgi apparatus)
   Genes: 72297.1

4. Galactoside 2-alpha-L-fucosyltransferase 1 (MMFUT17g)
   MMgalacgalfucgalacglcgal14acglcgalgluside_hs + MMgdpfuc → MMh + MMgdp + MMfucgalacgalfucgalacglcgal14acglcgalgluside_hs  (Golgi apparatus)
   Genes: 14343.1

5. UDP-GlcNAc:betaGal beta-1,3-N-acetylglucosaminyltransferase 5 (MMB3GNT51g)
   MMgalgluside_hs + MMuacgam → MMh + MMudp + MMacglcgalgluside_hs  (Golgi apparatus)
   Genes: 108105.1

6. Beta galactosyltransferase (MMB3GALTg)
   MMudpgal + MMacglcgalgluside_hs → MMh + MMudp + MMgalacglcgalgluside_hs  (Golgi apparatus)

7. Galactoside 2-alpha-L-fucosyltransferase 1 (MMFUT12g)
   MMgalacglcgalgluside_hs + MMgdpfuc → MMh + MMgdp + MMfucgalacglcgalgluside_hs  (Golgi apparatus)
   Genes: 14343.1

8. UDP-GlcNAc:betaGal beta-1,3-N-acetylglucosaminyltransferase 3, Golgi apparatus (MMB3GNT310g)
   MMudpgal + MMacglcgalgluside_hs → MMh + MMudp + MMgal14acglcgalgluside_hs  (Golgi apparatus)
   Genes: 72297.1

9. UDP-GlcNAc:betaGal beta-1,3-N-acetylglucosaminyltransferase 1 (MMB3GNT11g)
   MMuacgam + MMgal14acglcgalgluside_hs → MMh + MMudp + MMacglcgal14acglcgalgluside_hs  (Golgi apparatus)
   Genes: 53625.1

10. UDP-GlcNAc:betaGal beta-1,3-N-acetylglucosaminyltransferase 3, Golgi apparatus (MMB3GNT312g)
   MMudpgal + MMacglcgal14acglcgalgluside_hs → MMh + MMudp + MMgalacglcgal14acglcgalgluside_hs  (Golgi apparatus)
   Genes: 72297.1

11. UDP-GlcNAc:betaGal beta-1,3-N-acetylglucosaminyltransferase 1 (MMB3GNT12g)
   MMuacgam + MMgalacglcgal14acglcgalgluside_hs → MMh + MMudp + MMacglc13galacglcgal14acglcgalgluside_hs  (Golgi apparatus)
   Genes: 53625.1 or 53625.1

12. UDP-GlcNAc:betaGal beta-1,3-N-acetylglucosaminyltransferase 3, Golgi apparatus (MMB3GNT315g)
   MMudpgal + MMacglc13galacglcgal14acglcgalgluside_hs → MMh + MMudp + MMgalacglc13galacglcgal14acglcgalgluside_hs  (Golgi apparatus)
   Genes: 72297.1

13. Alpha-(1,3)-fucosyltransferase (MMFUT99g)
   MMgalacglc13galacglcgal14acglcgalgluside_hs + MMgdpfuc → MMh + MMgdp + MMfucgalacglc13galacglcgal14acglcgalgluside_hs  (Golgi apparatus)
   Genes: 14348.1

14. Alpha-(1,3)-fucosyltransferase (MMFUT910g)
   MMgdpfuc + MMfucgalacglc13galacglcgal14acglcgalgluside_hs → MMh + MMgdp + MMfucfucgalacglc13galacglcgal14acglcgalgluside_hs  (Golgi apparatus)
   Genes: 14348.1

15. Alpha-(1,3)-fucosyltransferase (MMFUT911g)
   MMgdpfuc + MMfucfucgalacglc13galacglcgal14acglcgalgluside_hs → MMh + MMgdp + MMfucfucfucgalacglc13galacglcgal14acglcgalgluside_hs  (Golgi apparatus)
   Genes: 14348.1

16. Galactoside 2-alpha-L-fucosyltransferase 1 (MMFUT16g)
   MMgalacglcgal14acglcgalgluside_hs + MMgdpfuc → MMh + MMgdp + MMfucgalacglcgal14acglcgalgluside_hs  (Golgi apparatus)
   Genes: 14343.1

17. Alpha-(1,3)-fucosyltransferase (MMFUT94g)
   MMgdpfuc + MMfucgalacglcgal14acglcgalgluside_hs → MMh + MMgdp + MMfucfucgalacglcgal14acglcgalgluside_hs  (Golgi apparatus)
   Genes: 14348.1

18. Alpha-(1,3)-fucosyltransferase (MMFUT95g)
   MMgdpfuc + MMfucfucgalacglcgal14acglcgalgluside_hs → MMh + MMgdp + MMfucfucfucgalacglcgal14acglcgalgluside_hs  (Golgi apparatus)
   Genes: 14348.1

19. Alpha-(1,3)-fucosyltransferase (MMFUT96g)
   MMgalacglcgal14acglcgalgluside_hs + MMgdpfuc → MMh + MMgdp + MMfuc132galacglcgal14acglcgalgluside_hs  (Golgi apparatus)
   Genes: 14348.1

20. Alpha-(1,3)-fucosyltransferase (MMFUT97g)
   MMgdpfuc + MMfuc132galacglcgal14acglcgalgluside_hs → MMh + MMgdp + MMfucfuc132galacglcgal14acglcgalgluside_hs  (Golgi apparatus)
   Genes: 14348.1

21. Alpha-(1,3)-fucosyltransferase (MMFUT98g)
   MMgalacglcgal14acglcgalgluside_hs + MMgdpfuc → MMh + MMgdp + MMfuc13galacglcgal14acglcgalgluside_hs  (Golgi apparatus)
   Genes: 14348.1

22. N-acetyllactosaminide beta-1,6-N-acetylglucosaminyl-transferase (MMGCNTg)
   MMuacgam + MMgalacglcgal14acglcgalgluside_hs → MMh + MMudp + MMacglcgalacglcgal14acglcgalgluside_hs  (Golgi apparatus)
   Genes: 14538.1

23. UDP-GlcNAc:betaGal beta-1,3-N-acetylglucosaminyltransferase 3, Golgi apparatus (MMB3GNT314g)
   MMudpgal + MMacglcgalacglcgal14acglcgalgluside_hs → MMh + MMudp + MMgalacglcgalacglcgal14acglcgalgluside_hs  (Golgi apparatus)
   Genes: 72297.1

24. Galactoside 2-alpha-L-fucosyltransferase 1 (MMFUT18g)
   MMgalacglcgalacglcgal14acglcgalgluside_hs + 2 MMgdpfuc → 2 MMh + 2 MMgdp + MMfucfucgalacglcgalacglcgal14acglcgalgluside_hs  (Golgi apparatus)
   Genes: 14343.1

25. Type 2 lactosamine alpha-2,3-sialyltransferase (MMST3GAL62g)
   MMgalacglcgal14acglcgalgluside_hs + MMcmpacna → MMh + MMacngalacglcgal14acglcgalgluside_hs + MMcmp  (Golgi apparatus)
   Genes: 54613.1

26. Galactoside 2-alpha-L-fucosyltransferase 1 (MMFUT14g)
   MMgal14acglcgalgluside_hs + MMgdpfuc → MMh + MMgdp + MMfuc12gal14acglcgalgluside_hs  (Golgi apparatus)
   Genes: 14343.1

27. Alpha-(1,3)-fucosyltransferase (MMFUT93g)
   MMgdpfuc + MMfuc12gal14acglcgalgluside_hs → MMh + MMgdp + MMfucfuc12gal14acglcgalgluside_hs  (Golgi apparatus)
   Genes: 14348.1

28. Alpha-(1,3)-fucosyltransferase (MMFUT91g)
   MMgal14acglcgalgluside_hs + MMgdpfuc → MMh + MMgdp + MMfucgal14acglcgalgluside_hs  (Golgi apparatus)
   Genes: 14348.1

29. Type 2 lactosamine alpha-2,3-sialyltransferase (MMST3GAL61g)
   MMgal14acglcgalgluside_hs + MMcmpacna → MMh + MMcmp + MMacngal14acglcgalgluside_hs  (Golgi apparatus)
   Genes: 54613.1

30. Alpha-(1,3)-fucosyltransferase (MMFUT92g)
   MMgdpfuc + MMacngal14acglcgalgluside_hs → MMh + MMgdp + MMfucacngal14acglcgalgluside_hs  (Golgi apparatus)
   Genes: 14348.1

31. Alpha-2,8-sialyltransferase 8E (MMST8SIA56g)
   MMcmpacna + MMacngal14acglcgalgluside_hs → MMh + MMacnacngal14acglcgalgluside_hs + MMcmp  (Golgi apparatus)
   Genes: 225742.1

Genes: 53625.1, 72297.1, 108105.1, 14343.1, 14348.1, 14538.1, 54613.1, 225742.1